O-Antigen repeat unit biosynthesis - Corynebacterium pseudotuberculosis CIP 52.97
KEGG pathway coi00542
Organism: Corynebacterium pseudotuberculosis CIP 52.97 (Prokaryotes > Bacteria > Actinomycetota > Corynebacterium)
The steps and any description are KEGG's general ones. This genome's genes are matched to them by orthology.
Class: Metabolism > Glycan biosynthesis and metabolism

Genes:
CPCIP5297_04390: undecaprenyl-phosphate alpha-N-acetylglucosaminyl 1-phosphate transferase [K02851; EC 2.7.8.33, 2.7.8.35]
